One subsystem of NT5007 (franciscozorrilla/melanie_screen_GEMs), a genome-scale metabolic model of an organism or community that the file does not name: 3 reactions and 3 genes.
The model file names no subsystems; reactions are grouped by the subsystem or pathway that their identifiers have in BiGG, VMH, KEGG or MetaCyc, so a group may be only a fragment of its pathway.

- 2-Oxoglutarate + CoA + NAD+ → CO2 + NADH + Succinyl-CoA in the cytosol. 2-Oxogluterate dehydrogenase (EC 2.3.1.61), encoded by NZ_WBOA01000001_1_9.
- Fumarate + H2O ⇌ L-Malate in the cytosol. Fumarase (EC 4.2.1.2), encoded by NZ_WBOA01000001_1_701.
- L-Malate + NAD+ ⇌ H+ + NADH + Oxaloacetate in the cytosol. Malate dehydrogenase (EC 1.1.1.37), encoded by NZ_WBOA01000001_1_22.

Genes: NZ_WBOA01000001_1_9, NZ_WBOA01000001_1_701, NZ_WBOA01000001_1_22

Subsystem: Citric Acid Cycle